Lactobacillus plantarum strain RI-048 (Tjmoutinho/Lactobacillus): Lysine degradation
Organism: Lactiplantibacillus plantarum
3 reactions and 2 genes.
The model file names no subsystems; reactions are grouped by the subsystem or pathway that their identifiers have in BiGG, VMH, KEGG or MetaCyc, so a group may be only a fragment of its pathway.

1. L-3-Aminobutyryl-CoA ammonia-lyase (rxn02170_c), EC 4.3.1.14
   L-3-Aminobutyryl-CoA <=> NH3 + H+ + Crotonyl-CoA  (cytosol)
   Genes: 1590_._358_._peg_._1740

2. 6-Amino-2-oxohexanoate cyclation (rxn02916_c)
   2-Oxo-6-aminocaproate => H2O + H+ + delta1-Piperideine-2-carboxylate  (cytosol)

3. N2-(D-1-carboxylethyl)-L-lysine:NADP+ oxidoreductase (L-lysine-forming) (rxn00314_c), EC 1.5.1.16
   H2O + NADP + Lysopine <=> NADPH + Pyruvate + L-Lysine + H+  (cytosol)
   Genes: 1590_._358_._peg_._168

Genes: 1590_._358_._peg_._1740, 1590_._358_._peg_._168